AGORA2 Escherichia coli 3431: Primary amine metabolism
Organism: Escherichia coli 3431
3 reactions and 3 genes.

reaction | equation | compartment | EC | gene rule | PMID
OPMNHL: Octopamine hydro-lyase (deaminating) | p-Hydroxyphenylethanolamine ⇌ (4-hydroxyphenyl)acetaldehyde + Ammonium | cytosol | - | WP_001319848.1 or EC3431_RS04975 | -
FTMAORi: NADH:trimethylamine-N-oxide oxidoreductase, irreversible | FAD + H2O + trimethylamine → FADH2 + H+ + Trimethylamine N-oxide | cytosol | - | EC3431_RS14125 | -
NTMAORi: NADH:trimethylamine-N-oxide oxidorductase, irreversible | 2 H+ + NADH + Trimethylamine N-oxide → H2O + NAD+ + trimethylamine | cytosol | - | EC3431_RS14125 | -

Genes: EC3431_RS14125, WP_001319848.1, EC3431_RS04975